One subsystem of . (ModelSEED/MicrobiomeNotebooks), a genome-scale metabolic model of Bifidobacterium catenulatum DSM 16992 = JCM 1194 = LMG 11043: 100 reactions and 106 genes.
The model file names no subsystems; reactions are grouped by the subsystem or pathway that their identifiers have in BiGG, VMH, KEGG or MetaCyc, so a group may be only a fragment of its pathway.

1. L-methionine R-oxide transport via ABC system
   H2O [cytosol] + ATP [cytosol] + L-methionine R-oxide [extracellular] → ADP [cytosol] + Phosphate [cytosol] + H+ [cytosol] + L-methionine R-oxide [cytosol]
   Genes: (GMHOLO_02610 or GMHOLO_05780) and (GMHOLO_02600 or GMHOLO_05770)

2. Lead (Pb+2) ABC transporter
   H2O [cytosol] + ATP [cytosol] + Pb [cytosol] → ADP [cytosol] + Phosphate [cytosol] + H+ [cytosol] + Pb [extracellular]
   Genes: GMHOLO_06985 or GMHOLO_07925 or GMHOLO_08650

3. oligopeptide-transporting ATPase, EC 3.6.3.23, 3.A.1.5.-
   H2O [cytosol] + ATP [cytosol] + L-alanylglycine [extracellular] → ADP [cytosol] + Phosphate [cytosol] + H+ [cytosol] + L-alanylglycine [cytosol]
   Genes: GMHOLO_01465

4. Dipeptide transport via ABC system (ala-thr), EC 3.A.1.5.-
   H2O [cytosol] + ATP [cytosol] + ala-L-Thr-L [extracellular] → ADP [cytosol] + Phosphate [cytosol] + H+ [cytosol] + ala-L-Thr-L [cytosol]
   Genes: GMHOLO_01465

5. Dipeptide transport via ABC system (ala-glu), EC 3.A.1.5.-
   H2O [cytosol] + ATP [cytosol] + ala-L-glu-L [extracellular] → ADP [cytosol] + Phosphate [cytosol] + H+ [cytosol] + ala-L-glu-L [cytosol]
   Genes: GMHOLO_01465

6. salicin transport via PEP:Pyr PTS
   Phosphoenolpyruvate [cytosol] + Salicin [extracellular] ⇌ Pyruvate [cytosol] + Salicin-6P [cytosol]
   Genes: GMHOLO_00775

7. D-glucosamine transport via PEP:Pyr PTS
   Phosphoenolpyruvate [cytosol] + GLUM [extracellular] ⇌ Pyruvate [cytosol] + D-Glucosamine phosphate [cytosol]
   Genes: GMHOLO_00775

8. D-fructose transport via PEP:Pyr PTS
   Phosphoenolpyruvate [cytosol] + D-Fructose [extracellular] ⇌ Pyruvate [cytosol] + D-fructose-1-phosphate [cytosol]
   Genes: GMHOLO_00775

9. mannitol transport via PEP:Pyr PTS
   Phosphoenolpyruvate [cytosol] + D-Mannitol [extracellular] ⇌ Pyruvate [cytosol] + D-mannitol-1-phosphate [cytosol]
   Genes: GMHOLO_00775

10. maltose transport via PEP:Pyr PTS
   Phosphoenolpyruvate [cytosol] + Maltose [extracellular] ⇌ Pyruvate [cytosol] + maltose-6-phosphate [cytosol]
   Genes: GMHOLO_00775

11. sucrose transport via PEP:Pyr PTS
   Phosphoenolpyruvate [cytosol] + Sucrose [extracellular] ⇌ Pyruvate [cytosol] + 6-Phosphosucrose [cytosol]
   Genes: GMHOLO_00775

12. Galactitol transport via PEP:Pyr PTS
   Phosphoenolpyruvate [cytosol] + Dulcose [extracellular] ⇌ Pyruvate [cytosol] + Galactitol 1-phosphate [cytosol]
   Genes: GMHOLO_00775

13. N-Acetyl-D-glucosamine transport via PEP:Pyr PTS
   Phosphoenolpyruvate [cytosol] + N-Acetyl-D-glucosamine [extracellular] ⇌ Pyruvate [cytosol] + N-Acetyl-D-glucosamine 6-phosphate [cytosol]
   Genes: GMHOLO_00775

14. arbutin transport via PEP:Pyr PTS
   Phosphoenolpyruvate [cytosol] + Ursin [extracellular] ⇌ Pyruvate [cytosol] + Arbutin-6P [cytosol]
   Genes: GMHOLO_00775

15. D-mannose transport via PEP:Pyr PTS
   Phosphoenolpyruvate [cytosol] + D-Mannose [extracellular] ⇌ Pyruvate [cytosol] + D-mannose-6-phosphate [cytosol]
   Genes: GMHOLO_00775

16. trehalose transport via PEP:Pyr PTS
   Phosphoenolpyruvate [cytosol] + TRHL [extracellular] ⇌ Pyruvate [cytosol] + Trehalose 6-phosphate [cytosol]
   Genes: GMHOLO_00775

17. pyruvate reversible transport via proton symport
   Pyruvate [extracellular] + H+ [extracellular] ⇌ Pyruvate [cytosol] + H+ [cytosol]

18. Na+/Proline-L symporter
   L-Proline [extracellular] + Na+ [extracellular] ⇌ L-Proline [cytosol] + Na+ [cytosol]
   Genes: GMHOLO_00095 or GMHOLO_00095

19. Cadmium-translocating P-type ATPase, EC 3.6.3.3, 3.6.3.46, 3.A.3.-.-
   H2O [cytosol] + ATP [cytosol] + Cd2+ [cytosol] → ADP [cytosol] + Phosphate [cytosol] + H+ [cytosol] + Cd2+ [extracellular]
   Genes: GMHOLO_06985 or GMHOLO_07925 or GMHOLO_08650

20. cadminum transport out via antiport
   H+ [extracellular] + K+ [extracellular] + Cd2+ [cytosol] ⇌ H+ [cytosol] + K+ [cytosol] + Cd2+ [extracellular]
   Genes: GMHOLO_06365

21. ATP phosphohydrolase (glycerol-3-phosphate-importing), EC 3.6.3.20, 7.6.2.j
   H2O [cytosol] + ATP [cytosol] + Glycerol-3-phosphate [extracellular] → ADP [cytosol] + Phosphate [cytosol] + H+ [cytosol] + Glycerol-3-phosphate [cytosol]
   Genes: GMHOLO_08400

22. H2Ot5
   H2O [extracellular] ⇌ H2O [cytosol]
   Genes: GMHOLO_05055

23. nonpolar-amino-acid-transporting ATPase, EC 3.6.3.22
   H2O [cytosol] + ATP [cytosol] + L-Leucine [extracellular] → ADP [cytosol] + Phosphate [cytosol] + H+ [cytosol] + L-Leucine [cytosol]
   Genes: GMHOLO_02240 and GMHOLO_02225 and GMHOLO_02170 and GMHOLO_02235 and (GMHOLO_00295 or GMHOLO_02220) and GMHOLO_02230

24. oligopeptide-transporting ATPase, EC 3.6.3.23, 3.A.1.5.-
   H2O [cytosol] + ATP [cytosol] + Cys-Gly [extracellular] → ADP [cytosol] + Phosphate [cytosol] + H+ [cytosol] + Cys-Gly [cytosol]
   Genes: GMHOLO_06115 and (GMHOLO_01470 or GMHOLO_02440 or GMHOLO_06110) and GMHOLO_06260 and GMHOLO_06100 and GMHOLO_01465 and GMHOLO_06105

25. Ammonia transport via diffusion
   NH3 [extracellular] ⇌ NH3 [cytosol]
   Genes: GMHOLO_00530

26. nickel transport via ABC system, EC 3.6.3.24, 7.2.2.i
   H2O [cytosol] + ATP [cytosol] + Ni2+ [extracellular] → ADP [cytosol] + Phosphate [cytosol] + H+ [cytosol] + Ni2+ [cytosol]
   Genes: GMHOLO_02445 and GMHOLO_02450

27. potassium irreversible transport via proton symporter, EC 2.A.37.-.-
   H+ [extracellular] + K+ [extracellular] ⇌ H+ [cytosol] + K+ [cytosol]
   Genes: GMHOLO_08205

28. oligopeptide-transporting ATPase, EC 3.6.3.23, 3.A.1.5.-
   H2O [cytosol] + ATP [cytosol] + Gly-Met [extracellular] → ADP [cytosol] + Phosphate [cytosol] + H+ [cytosol] + Gly-Met [cytosol]
   Genes: GMHOLO_01465

29. phosphate-transporting ATPase, EC 3.6.3.27, 3.A.1.7.-, 7.3.2.1
   H2O [cytosol] + ATP [cytosol] + Phosphate [extracellular] → ADP [cytosol] + 2 Phosphate [cytosol] + H+ [cytosol]
   Genes: (GMHOLO_01345 and GMHOLO_01350 and GMHOLO_01355 and GMHOLO_01340) or GMHOLO_00455 or GMHOLO_01130 or GMHOLO_01480 or GMHOLO_01485 or GMHOLO_02235 or GMHOLO_02240 or GMHOLO_02450 or GMHOLO_02455 or GMHOLO_02635 or GMHOLO_03170 or GMHOLO_03350 or GMHOLO_03865 or GMHOLO_04185 or GMHOLO_04595 or GMHOLO_04805 or GMHOLO_04815 or GMHOLO_05325 or GMHOLO_05465 or GMHOLO_05565 or GMHOLO_06035 or GMHOLO_07140 or GMHOLO_07555 or GMHOLO_08190 or GMHOLO_08240 or GMHOLO_08675

30. nonpolar-amino-acid-transporting ATPase, EC 3.6.3.22
   H2O [cytosol] + ATP [cytosol] + L-Methionine [extracellular] → ADP [cytosol] + Phosphate [cytosol] + L-Methionine [cytosol] + H+ [cytosol]
   Genes: (GMHOLO_02605 or GMHOLO_05775) and (GMHOLO_02610 or GMHOLO_05780) and (GMHOLO_02600 or GMHOLO_05770)

31. oligopeptide-transporting ATPase, EC 3.6.3.23, 3.A.1.5.-
   H2O [cytosol] + ATP [cytosol] + ala-L-asp-L [extracellular] → ADP [cytosol] + Phosphate [cytosol] + H+ [cytosol] + ala-L-asp-L [cytosol]
   Genes: GMHOLO_01465

32. Gly-Phe ABC transporters, EC 3.A.1.5.-
   H2O [cytosol] + ATP [cytosol] + Gly-Phe [extracellular] → ADP [cytosol] + Phosphate [cytosol] + H+ [cytosol] + Gly-Phe [cytosol]
   Genes: GMHOLO_01465

33. ARGt2
   L-Arginine [extracellular] + H+ [extracellular] ⇌ L-Arginine [cytosol] + H+ [cytosol]
   Genes: GMHOLO_07610

34. D-methionine transport via ABC system, EC 7.4.2.j
   H2O [cytosol] + ATP [cytosol] + D-Methionine [extracellular] → ADP [cytosol] + Phosphate [cytosol] + H+ [cytosol] + D-Methionine [cytosol]
   Genes: (GMHOLO_02610 or GMHOLO_05780) and (GMHOLO_02600 or GMHOLO_05770)

35. Gly-Cys ABC transporters, EC 3.A.1.5.-
   H2O [cytosol] + ATP [cytosol] + Gly-Cys [extracellular] → ADP [cytosol] + Phosphate [cytosol] + H+ [cytosol] + Gly-Cys [cytosol]
   Genes: (GMHOLO_01485 or GMHOLO_02455) and GMHOLO_01465

36. Xanthine ion-coupled transport, EC 2.A.40.-.-
   H+ [extracellular] + XAN [extracellular] ⇌ H+ [cytosol] + XAN [cytosol]
   Genes: GMHOLO_03840 or GMHOLO_05470

37. oligopeptide-transporting ATPase, EC 3.6.3.23, 3.A.1.5.-
   H2O [cytosol] + ATP [cytosol] + Gly-Gln [extracellular] → ADP [cytosol] + Phosphate [cytosol] + H+ [cytosol] + Gly-Gln [cytosol]
   Genes: GMHOLO_01465

38. allantoin transport in via proton symport
   H+ [extracellular] + Allantoin [extracellular] ⇌ H+ [cytosol] + Allantoin [cytosol]
   Genes: GMHOLO_01855 or GMHOLO_01855

39. riboflavin transport in via proton symport
   H+ [extracellular] + Riboflavin [extracellular] ⇌ H+ [cytosol] + Riboflavin [cytosol]
   Genes: GMHOLO_05610

40. ATP phosphohydrolase (disaccharide-importing), EC 3.6.3.18
   H2O [cytosol] + ATP [cytosol] + Amylotriose [extracellular] → ADP [cytosol] + Phosphate [cytosol] + H+ [cytosol] + Amylotriose [cytosol]
   Genes: GMHOLO_08610

41. cytosine transport in via proton symport
   H+ [extracellular] + Cytosine [extracellular] ⇌ H+ [cytosol] + Cytosine [cytosol]
   Genes: GMHOLO_01855

42. Thiamine transporter
   H+ [extracellular] + Thiamin [extracellular] ⇌ H+ [cytosol] + Thiamin [cytosol]
   Genes: GMHOLO_01855

43. Maltose-ABC transport, EC 3.6.3.18, 3.6.3.19, 3.A.1.1.-
   H2O [cytosol] + ATP [cytosol] + Maltose [extracellular] → ADP [cytosol] + Phosphate [cytosol] + H+ [cytosol] + Maltose [cytosol]
   Genes: GMHOLO_08610 or ((GMHOLO_00590 or GMHOLO_02145 or GMHOLO_02400 or GMHOLO_03400 or GMHOLO_07530 or GMHOLO_08270 or GMHOLO_08295 or GMHOLO_08390 or GMHOLO_08395 or GMHOLO_08445) and (GMHOLO_02140 or GMHOLO_02395 or GMHOLO_02570 or GMHOLO_07535 or GMHOLO_08290 or GMHOLO_08440))

44. ecotine transport in via ABC system
   H2O [cytosol] + ATP [cytosol] + Ectoine [extracellular] → ADP [cytosol] + Phosphate [cytosol] + H+ [cytosol] + Ectoine [cytosol]
   Genes: GMHOLO_02370

45. L-tryptophan transport in via proton symport, EC 2.A.3.1.-
   L-Tryptophan [extracellular] + H+ [extracellular] ⇌ L-Tryptophan [cytosol] + H+ [cytosol]
   Genes: GMHOLO_00340

46. Gly-Try ABC transporters, EC 3.A.1.5.-
   H2O [cytosol] + ATP [cytosol] + Gly-Tyr [extracellular] → ADP [cytosol] + Phosphate [cytosol] + H+ [cytosol] + Gly-Tyr [cytosol]
   Genes: GMHOLO_01465

47. Proton sodium antiport
   H+ [cytosol] + Na+ [extracellular] ⇌ H+ [extracellular] + Na+ [cytosol]
   Genes: GMHOLO_03105 or GMHOLO_03105 or GMHOLO_03240

48. manganese transport in via proton symport, EC 2.A.55.-.-
   Mn2+ [extracellular] + H+ [extracellular] → Mn2+ [cytosol] + H+ [cytosol]
   Genes: GMHOLO_07505

49. L-methionine S-oxide transport via ABC system
   H2O [cytosol] + ATP [cytosol] + L-Methionine S-oxide [extracellular] → ADP [cytosol] + Phosphate [cytosol] + H+ [cytosol] + L-Methionine S-oxide [cytosol]
   Genes: (GMHOLO_02610 or GMHOLO_05780) and (GMHOLO_02600 or GMHOLO_05770)

50. oligopeptide-transporting ATPase, EC 3.6.3.23, 3.A.1.5.-
   H2O [cytosol] + ATP [cytosol] + Ala-Leu [extracellular] → ADP [cytosol] + Phosphate [cytosol] + H+ [cytosol] + Ala-Leu [cytosol]
   Genes: GMHOLO_01465

51. oligopeptide-transporting ATPase, EC 3.6.3.23
   H2O [cytosol] + ATP [cytosol] + gly-asp-L [extracellular] → ADP [cytosol] + Phosphate [cytosol] + H+ [cytosol] + gly-asp-L [cytosol]
   Genes: GMHOLO_01465

52. D-glucose transport via PEP:Pyr PTS
   D-Glucose [extracellular] + Phosphoenolpyruvate [cytosol] → Pyruvate [cytosol] + D-glucose-6-phosphate [cytosol]
   Genes: GMHOLO_00770 and GMHOLO_00775

53. Hypoxanthine ion-coupled transport
   H+ [extracellular] + HYXN [extracellular] ⇌ H+ [cytosol] + HYXN [cytosol]
   Genes: GMHOLO_01365

54. Dipeptide transport via ABC system (gly-pro-L), EC 3.A.1.5.-
   H2O [cytosol] + ATP [cytosol] + gly-pro-L [extracellular] → ADP [cytosol] + Phosphate [cytosol] + H+ [cytosol] + gly-pro-L [cytosol]
   Genes: GMHOLO_01465

55. magnesium transport in/out via permease (no H+), EC 1.A.35.-.-
   Mg [cytosol] ⇌ Mg [extracellular]
   Genes: GMHOLO_04700 or GMHOLO_04700

56. Gly-Leu ABC transporters, EC 3.A.1.5.-
   H2O [cytosol] + ATP [cytosol] + Gly-Leu [extracellular] → ADP [cytosol] + Phosphate [cytosol] + H+ [cytosol] + Gly-Leu [cytosol]
   Genes: GMHOLO_01465

57. TYRt6, EC 2.A.3.1.-
   H+ [extracellular] + L-Tyrosine [extracellular] ⇌ H+ [cytosol] + L-Tyrosine [cytosol]
   Genes: GMHOLO_00340

58. nonpolar-amino-acid-transporting ATPase, EC 3.6.3.22
   H2O [cytosol] + ATP [cytosol] + L-Isoleucine [extracellular] → ADP [cytosol] + Phosphate [cytosol] + H+ [cytosol] + L-Isoleucine [cytosol]
   Genes: GMHOLO_02240 and GMHOLO_02225 and GMHOLO_02170 and GMHOLO_02235 and (GMHOLO_00295 or GMHOLO_02220) and GMHOLO_02230

59. Biotin ABC transporter
   H2O [cytosol] + ATP [cytosol] + BIOT [extracellular] → ADP [cytosol] + Phosphate [cytosol] + H+ [cytosol] + BIOT [cytosol]
   Genes: GMHOLO_01220 and GMHOLO_08015

60. Dipeptide transport via ABC system (gly-glu)
   H2O [cytosol] + ATP [cytosol] + gly-glu-L [extracellular] → ADP [cytosol] + Phosphate [cytosol] + H+ [cytosol] + gly-glu-L [cytosol]
   Genes: GMHOLO_01465

61. oligopeptide-transporting ATPase, EC 3.6.3.23, 3.A.1.5.-
   H2O [cytosol] + ATP [cytosol] + Ala-Gln [extracellular] → ADP [cytosol] + Phosphate [cytosol] + H+ [cytosol] + Ala-Gln [cytosol]
   Genes: GMHOLO_01465

62. Uracil permease, EC 2.A.40.-.-
   H+ [extracellular] + Uracil [extracellular] ⇌ H+ [cytosol] + Uracil [cytosol]
   Genes: GMHOLO_01855 or GMHOLO_03840 or GMHOLO_05470 or GMHOLO_03330

63. ATP phosphohydrolase (polar-amino-acid-importing), EC 3.6.3.21, 7.4.2.1
   H2O [cytosol] + ATP [cytosol] + L-Glutamine [extracellular] → ADP [cytosol] + Phosphate [cytosol] + L-Glutamine [cytosol] + H+ [cytosol]
   Genes: GMHOLO_03030 and GMHOLO_03025 and GMHOLO_03025

64. Dipeptide transport via ABC system (met-ala), EC 3.A.1.5.-
   H2O [cytosol] + ATP [cytosol] + met-L-ala-L [extracellular] → ADP [cytosol] + Phosphate [cytosol] + H+ [cytosol] + met-L-ala-L [cytosol]
   Genes: GMHOLO_01465

65. nonpolar-amino-acid-transporting ATPase, EC 3.6.3.22
   H2O [cytosol] + ATP [cytosol] + L-Valine [extracellular] → ADP [cytosol] + Phosphate [cytosol] + H+ [cytosol] + L-Valine [cytosol]
   Genes: GMHOLO_02240 and GMHOLO_02225 and GMHOLO_02170 and GMHOLO_02235 and (GMHOLO_00295 or GMHOLO_02220) and GMHOLO_02230

66. Dipeptide transport via ABC system (gly-asn), EC 3.A.1.5.-
   H2O [cytosol] + ATP [cytosol] + gly-asn-L [extracellular] → ADP [cytosol] + Phosphate [cytosol] + H+ [cytosol] + gly-asn-L [cytosol]
   Genes: GMHOLO_01465

67. thymine transport in/out via proton symport
   H+ [extracellular] + Thymine [extracellular] ⇌ H+ [cytosol] + Thymine [cytosol]
   Genes: GMHOLO_03330

68. oligopeptide-transporting ATPase, EC 3.6.3.23, 3.A.1.5.-
   H2O [cytosol] + ATP [cytosol] + Ala-His [extracellular] → ADP [cytosol] + Phosphate [cytosol] + H+ [cytosol] + Ala-His [cytosol]
   Genes: GMHOLO_01465

69. thiamine transport via ABC system, EC 7.6.2.p
   H2O [cytosol] + ATP [cytosol] + Thiamin [extracellular] → ADP [cytosol] + Phosphate [cytosol] + H+ [cytosol] + Thiamin [cytosol]
   Genes: GMHOLO_05525 or GMHOLO_05530

70. PHEt6, EC 2.A.3.1.-
   L-Phenylalanine [extracellular] + H+ [extracellular] ⇌ L-Phenylalanine [cytosol] + H+ [cytosol]
   Genes: GMHOLO_00340 or GMHOLO_00340

71. ATP phosphohydrolase (disaccharide-importing), EC 3.6.3.18
   H2O [cytosol] + ATP [cytosol] + Chitobiose [extracellular] → ADP [cytosol] + Phosphate [cytosol] + H+ [cytosol] + Chitobiose [cytosol]
   Genes: GMHOLO_01475

72. D-alanyl-D-alanine (DalaDala) transport via ABC system (periplasm), EC 3.6.3.23
   H2O [cytosol] + ATP [cytosol] + Ala-Ala [extracellular] → ADP [cytosol] + Phosphate [cytosol] + H+ [cytosol] + Ala-Ala [cytosol]
   Genes: GMHOLO_06115 and (GMHOLO_01470 or GMHOLO_02440 or GMHOLO_06110) and GMHOLO_06260 and GMHOLO_06100 and GMHOLO_06105

73. NAD(P) transhydrogenase (periplasm), EC 1.6.1.1
   NADH [cytosol] + NADP [cytosol] + 2 H+ [extracellular] → NAD [cytosol] + NADPH [cytosol] + 2 H+ [cytosol]
   Genes: GMHOLO_04025 and GMHOLO_04030 and GMHOLO_04035

74. maltohexaose transport via ABC system (periplasm)
   H2O [cytosol] + ATP [cytosol] + Maltohexaose [extracellular] → ADP [cytosol] + Phosphate [cytosol] + H+ [cytosol] + Maltohexaose [cytosol]
   Genes: GMHOLO_08610

75. Chloride/proton antiport
   H+ [cytosol] + 2 Cl- [extracellular] ⇌ H+ [extracellular] + 2 Cl- [cytosol]
   Genes: GMHOLO_00280

76. chloride (Cl-1) transport via diffusion (extracellular to periplasm)
   Cl- [extracellular] ⇌ Cl- [cytosol]
   Genes: GMHOLO_08625

77. cobalt (Co+2) transport via diffusion (extracellular to periplasm)
   Co2+ [cytosol] ⇌ Co2+ [extracellular]
   Genes: GMHOLO_04700

78. Mercury (Hg+2) ABC transporter (periplasm)
   H2O [cytosol] + ATP [cytosol] + Hg2+ [cytosol] → ADP [cytosol] + Phosphate [cytosol] + H+ [cytosol] + Hg2+ [extracellular]
   Genes: GMHOLO_06985 or GMHOLO_07925 or GMHOLO_08650

79. Na+/Propionate symporter (periplasm)
   Propionate [extracellular] + Na+ [extracellular] ⇌ Propionate [cytosol] + Na+ [cytosol]
   Genes: GMHOLO_00095

80. Tetrathionate transport in via proton symport
   H+ [extracellular] + Tetrathionate [extracellular] ⇌ H+ [cytosol] + Tetrathionate [cytosol]

81. acetate reversible transport via proton symport, EC 2.A.1.13.-
   Acetate [extracellular] + H+ [extracellular] ⇌ Acetate [cytosol] + H+ [cytosol]

82. formate transport in via proton symport
   Formate [extracellular] + H+ [extracellular] ⇌ Formate [cytosol] + H+ [cytosol]

83. ATP phosphohydrolase (ferric-ion-transporting), EC 3.6.3.30, 7.2.2.e
   H2O [cytosol] + ATP [cytosol] + fe3 [extracellular] → ADP [cytosol] + Phosphate [cytosol] + H+ [cytosol] + fe3 [cytosol]

84. O2 transport via diffusion
   O2 [extracellular] → O2 [cytosol]

85. Methanol diffusion
   Methanol [extracellular] ⇌ Methanol [cytosol]

86. CO2 transporter via diffusion
   CO2 [extracellular] ⇌ CO2 [cytosol]

87. ethanol transport via diffusion (extracellular to periplasm)
   Ethanol [cytosol] ⇌ Ethanol [extracellular]

88. acetaldehyde transport via diffusion (extracellular to periplasm)
   Acetaldehyde [cytosol] ⇌ Acetaldehyde [extracellular]

89. D-lactate transport via proton symport (periplasm)
   H+ [extracellular] + D-Lactate [extracellular] ⇌ H+ [cytosol] + D-Lactate [cytosol]

90. (R)-Propane-1,2-diol transport via diffusion (extracellular to periplasm)
   (R)-1,2-Propanediol [cytosol] ⇌ (R)-1,2-Propanediol [extracellular]

91. h2s transport (periplasm)
   H2S [cytosol] ⇌ H2S [extracellular]

92. sulfite transport via diffusion (extracellular to periplasm)
   Sulfite [cytosol] ⇌ Sulfite [extracellular]

93. thiosulfate transport via diffusion (extracellular to periplasm)
   H2S2O3 [cytosol] ⇌ H2S2O3 [extracellular]

94. Succintate transport via proton symport (3 H)
   Succinate [cytosol] + 3 H+ [cytosol] → Succinate [extracellular] + 3 H+ [extracellular]

95. melibiose transport in via symport
   H+ [extracellular] + Melibiose [extracellular] → H+ [cytosol] + Melibiose [cytosol]

96. sulfate transport in via proton symport, EC 2.A.53.-.-
   Sulfate [extracellular] + H+ [extracellular] → Sulfate [cytosol] + H+ [cytosol]

97. Copper transport via ABC system
   H2O [cytosol] + ATP [cytosol] + Cu2+ [extracellular] → ADP [cytosol] + Phosphate [cytosol] + Cu2+ [cytosol] + H+ [cytosol]
   Genes: GMHOLO_06985 or GMHOLO_07925 or GMHOLO_08650

98. Copper-transporting ATPase, EC 3.6.3.-, 3.6.3.4, 3.A.3.-.-
   H2O [cytosol] + ATP [cytosol] + Cu2+ [cytosol] → ADP [cytosol] + Phosphate [cytosol] + Cu2+ [extracellular] + H+ [cytosol]
   Genes: GMHOLO_06985 or GMHOLO_07925 or GMHOLO_08650

99. zinc transport via ABC system, EC 3.A.1.15.-, 7.2.2.s
   H2O [cytosol] + ATP [cytosol] + Zn2+ [extracellular] → ADP [cytosol] + Phosphate [cytosol] + Zn2+ [cytosol] + H+ [cytosol]
   Genes: (GMHOLO_01360 or GMHOLO_03625) and GMHOLO_03615 and GMHOLO_03620

100. ZN2t4
   Zn2+ [cytosol] + H+ [extracellular] + K+ [extracellular] ⇌ Zn2+ [extracellular] + H+ [cytosol] + K+ [cytosol]
   Genes: GMHOLO_06365

Genes: GMHOLO_02610, GMHOLO_05780, GMHOLO_02600, GMHOLO_05770, GMHOLO_06985, GMHOLO_07925, GMHOLO_08650, GMHOLO_01465, GMHOLO_00775, GMHOLO_00095, GMHOLO_08400, GMHOLO_05055, GMHOLO_02240, GMHOLO_02225, GMHOLO_02170, GMHOLO_02235, GMHOLO_00295, GMHOLO_02220, GMHOLO_02230, GMHOLO_06115, GMHOLO_01470, GMHOLO_02440, GMHOLO_06110, GMHOLO_06260, GMHOLO_06100, GMHOLO_06105, GMHOLO_00530, GMHOLO_02445, GMHOLO_02450, GMHOLO_08205, GMHOLO_01345, GMHOLO_01350, GMHOLO_01355, GMHOLO_01340, GMHOLO_00455, GMHOLO_01130, GMHOLO_01480, GMHOLO_01485, GMHOLO_02455, GMHOLO_02635, GMHOLO_03170, GMHOLO_03350, GMHOLO_03865, GMHOLO_04185, GMHOLO_04595, GMHOLO_04805, GMHOLO_04815, GMHOLO_05325, GMHOLO_05465, GMHOLO_05565, GMHOLO_06035, GMHOLO_07140, GMHOLO_07555, GMHOLO_08190, GMHOLO_08240, GMHOLO_08675, GMHOLO_02605, GMHOLO_05775, GMHOLO_01360, GMHOLO_03625, GMHOLO_03615, GMHOLO_03620, GMHOLO_07610, GMHOLO_03840, GMHOLO_05470, GMHOLO_01855, GMHOLO_05610, GMHOLO_08610, GMHOLO_00590, GMHOLO_02145, GMHOLO_02400, GMHOLO_03400, GMHOLO_07530, GMHOLO_08270, GMHOLO_08295, GMHOLO_08390, GMHOLO_08395, GMHOLO_08445, GMHOLO_02140, GMHOLO_02395, GMHOLO_02570, GMHOLO_07535, GMHOLO_08290, GMHOLO_08440, GMHOLO_02370, GMHOLO_06365, GMHOLO_00340, GMHOLO_03105, GMHOLO_03240, GMHOLO_07505, GMHOLO_00770, GMHOLO_01365, GMHOLO_04700, GMHOLO_01220, GMHOLO_08015, GMHOLO_03330, GMHOLO_03030, GMHOLO_03025, GMHOLO_05525, GMHOLO_05530, GMHOLO_01475, GMHOLO_04025, GMHOLO_04030, GMHOLO_04035, GMHOLO_00280, GMHOLO_08625

Subsystem: Transport